Biosynthesis of secondary metabolites - Cnuibacter physcomitrellae (part 1 of 2)
KEGG pathway cphy01110
Organism: Cnuibacter physcomitrellae (Prokaryotes > Bacteria > Actinomycetota > Cnuibacter)
Projected from a reference pathway through KEGG orthologs, so not all of it need apply to this organism.
Class: Pathway map

## Valine/isoleucine biosynthesis, pyruvate => valine / 2-oxobutanoate => isoleucine (module M00019, complete in this genome)
1) Pyruvate <=> (S)-2-Acetolactate. (S)-2-Acetolactate + CO2 <=> 2 Pyruvate (R00226, EC 2.2.1.6). Catalysed by acetolactate synthase I/II/III large subunit: B5808_01070, B5808_12490; acetolactate synthase I/III small subunit: B5808_12485.
2) (S)-2-Acetolactate <=> 3-Hydroxy-3-methyl-2-oxobutanoic acid (R05071, EC 1.1.1.86). Catalysed by ketol-acid reductoisomerase: B5808_12480.
3) 3-Hydroxy-3-methyl-2-oxobutanoic acid <=> (R)-2,3-Dihydroxy-3-methylbutanoate. (R)-2,3-Dihydroxy-3-methylbutanoate + NADP+ <=> 3-Hydroxy-3-methyl-2-oxobutanoic acid + NADPH + H+ (R04440, EC 1.1.1.86). Catalysed by ketol-acid reductoisomerase: B5808_12480.
  Alternative to steps 2-3: (S)-2-Acetolactate => (R)-2,3-Dihydroxy-3-methylbutanoate. (R)-2,3-Dihydroxy-3-methylbutanoate + NADP+ <=> (S)-2-Acetolactate + NADPH + H+ (R04439, EC 1.1.1.86). Catalysed by ketol-acid reductoisomerase: B5808_12480.
4) (R)-2,3-Dihydroxy-3-methylbutanoate <=> 3-Methyl-2-oxobutanoic acid. (R)-2,3-Dihydroxy-3-methylbutanoate <=> 3-Methyl-2-oxobutanoic acid + H2O (R04441, EC 4.2.1.9). Catalysed by dihydroxy-acid dehydratase: B5808_12495.
5) 3-Methyl-2-oxobutanoic acid <=> L-Valine. L-Valine + 2-Oxoglutarate <=> 3-Methyl-2-oxobutanoic acid + L-Glutamate (R01214, EC 2.6.1.42). Catalysed by branched-chain amino acid aminotransferase: B5808_12415.
6) New starting compound: 2-Oxobutanoate <=> (S)-2-Aceto-2-hydroxybutanoate. Pyruvate + 2-Oxobutanoate <=> (S)-2-Aceto-2-hydroxybutanoate + CO2 (R08648, EC 2.2.1.6). Catalysed by acetolactate synthase I/II/III large subunit: B5808_01070, B5808_12490; acetolactate synthase I/III small subunit: B5808_12485.
7) (S)-2-Aceto-2-hydroxybutanoate <=> (R)-3-Hydroxy-3-methyl-2-oxopentanoate (R05069, EC 1.1.1.86). Catalysed by ketol-acid reductoisomerase: B5808_12480.
8) (R)-3-Hydroxy-3-methyl-2-oxopentanoate <=> (R)-2,3-Dihydroxy-3-methylpentanoate. (R)-2,3-Dihydroxy-3-methylpentanoate + NADP+ <=> (R)-3-Hydroxy-3-methyl-2-oxopentanoate + NADPH + H+ (R05068, EC 1.1.1.86). Catalysed by ketol-acid reductoisomerase: B5808_12480.
9) (R)-2,3-Dihydroxy-3-methylpentanoate <=> (S)-3-Methyl-2-oxopentanoic acid. (R)-2,3-Dihydroxy-3-methylpentanoate <=> (S)-3-Methyl-2-oxopentanoic acid + H2O (R05070, EC 4.2.1.9). Catalysed by dihydroxy-acid dehydratase: B5808_12495.
10) (S)-3-Methyl-2-oxopentanoic acid <=> L-Isoleucine. L-Isoleucine + 2-Oxoglutarate <=> (S)-3-Methyl-2-oxopentanoic acid + L-Glutamate (R02199, EC 2.6.1.42). Catalysed by branched-chain amino acid aminotransferase: B5808_12415.

## Histidine biosynthesis, PRPP => histidine (module M00026, complete in this genome)
1) 5-Phospho-alpha-D-ribose 1-diphosphate <=> 1-(5-Phospho-D-ribosyl)-ATP. 1-(5-Phospho-D-ribosyl)-ATP + Diphosphate <=> ATP + 5-Phospho-alpha-D-ribose 1-diphosphate (R01071, EC 2.4.2.17). Catalysed by ATP phosphoribosyltransferase: B5808_09290.
2) 1-(5-Phospho-D-ribosyl)-ATP <=> Phosphoribosyl-AMP. 1-(5-Phospho-D-ribosyl)-ATP + H2O <=> Phosphoribosyl-AMP + Diphosphate (R04035, EC 3.6.1.31). Catalysed by phosphoribosyl-ATP pyrophosphohydrolase: B5808_09295.
3) Phosphoribosyl-AMP <=> 5-(5-Phospho-D-ribosylaminoformimino)-1-(5-phosphoribosyl)-imidazole-4-carboxamide. Phosphoribosyl-AMP + H2O <=> 5-(5-Phospho-D-ribosylaminoformimino)-1-(5-phosphoribosyl)-imidazole-4-carboxamide (R04037, EC 3.5.4.19). Catalysed by phosphoribosyl-AMP cyclohydrolase: B5808_09280.
4) 5-(5-Phospho-D-ribosylaminoformimino)-1-(5-phosphoribosyl)-imidazole-4-carboxamide <=> N-(5'-Phospho-D-1'-ribulosylformimino)-5-amino-1-(5''-phospho-D-ribosyl)-4-imidazolecarboxamide (R04640, EC 5.3.1.16). Catalysed by phosphoribosyl isomerase A: B5808_06870.
5) N-(5'-Phospho-D-1'-ribulosylformimino)-5-amino-1-(5''-phospho-D-ribosyl)-4-imidazolecarboxamide <=> D-erythro-1-(Imidazol-4-yl)glycerol 3-phosphate. N-(5'-Phospho-D-1'-ribulosylformimino)-5-amino-1-(5''-phospho-D-ribosyl)-4-imidazolecarboxamide + L-Glutamine <=> D-erythro-1-(Imidazol-4-yl)glycerol 3-phosphate + 1-(5'-Phosphoribosyl)-5-amino-4-imidazolecarboxamide + L-Glutamate (R04558, EC 4.3.2.10). Catalysed by imidazole glycerol-phosphate synthase subunit HisF: B5808_09285; imidazole glycerol-phosphate synthase subunit HisH: B5808_06865.
6) D-erythro-1-(Imidazol-4-yl)glycerol 3-phosphate <=> 3-(Imidazol-4-yl)-2-oxopropyl phosphate. D-erythro-1-(Imidazol-4-yl)glycerol 3-phosphate <=> 3-(Imidazol-4-yl)-2-oxopropyl phosphate + H2O (R03457, EC 4.2.1.19). Catalysed by imidazoleglycerol-phosphate dehydratase: B5808_06860.
7) 3-(Imidazol-4-yl)-2-oxopropyl phosphate <=> L-Histidinol phosphate. L-Histidinol phosphate + 2-Oxoglutarate <=> 3-(Imidazol-4-yl)-2-oxopropyl phosphate + L-Glutamate (R03243, EC 2.6.1.9). Catalysed by histidinol-phosphate aminotransferase: B5808_06855, B5808_18875.
8) L-Histidinol phosphate <=> L-Histidinol. L-Histidinol phosphate + H2O <=> L-Histidinol + Orthophosphate (R03013, EC 3.1.3.15). Catalysed by histidinol-phosphatase: B5808_10635.
9) L-Histidinol <=> L-Histidinal. L-Histidinol + NAD+ <=> L-Histidinal + NADH + H+ (R03012, EC 1.1.1.23). Catalysed by histidinol dehydrogenase: B5808_08000.
10) L-Histidinal <=> L-Histidine. L-Histidinal + H2O + NAD+ <=> L-Histidine + NADH + H+ (R01163, EC 1.1.1.23). Catalysed by histidinol dehydrogenase: B5808_08000.

## C5 isoprenoid biosynthesis, non-mevalonate pathway (module M00096, complete in this genome)
1) D-Glyceraldehyde 3-phosphate + Pyruvate <=> 1-Deoxy-D-xylulose 5-phosphate. Pyruvate + D-Glyceraldehyde 3-phosphate <=> 1-Deoxy-D-xylulose 5-phosphate + CO2 (R05636, EC 2.2.1.7). Catalysed by 1-deoxy-D-xylulose-5-phosphate synthase: B5808_09650.
2) 1-Deoxy-D-xylulose 5-phosphate <=> 2-C-Methyl-D-erythritol 4-phosphate. 2-C-Methyl-D-erythritol 4-phosphate + NADP+ <=> 1-Deoxy-D-xylulose 5-phosphate + NADPH + H+ (R05688, EC 1.1.1.267). Catalysed by 1-deoxy-D-xylulose-5-phosphate reductoisomerase: B5808_07640.
3) 2-C-Methyl-D-erythritol 4-phosphate <=> 4-(Cytidine 5'-diphospho)-2-C-methyl-D-erythritol. 2-C-Methyl-D-erythritol 4-phosphate + CTP <=> 4-(Cytidine 5'-diphospho)-2-C-methyl-D-erythritol + Diphosphate (R05633, EC 2.7.7.60). Catalysed by 2-C-methyl-D-erythritol 4-phosphate cytidylyltransferase / 2-C-methyl-D-erythritol 2,4-cyclodiphosphate synthase: B5808_05350.
4) 4-(Cytidine 5'-diphospho)-2-C-methyl-D-erythritol <=> 2-Phospho-4-(cytidine 5'-diphospho)-2-C-methyl-D-erythritol. 4-(Cytidine 5'-diphospho)-2-C-methyl-D-erythritol + ATP <=> 2-Phospho-4-(cytidine 5'-diphospho)-2-C-methyl-D-erythritol + ADP (R05634, EC 2.7.1.148). Catalysed by 4-diphosphocytidyl-2-C-methyl-D-erythritol kinase: B5808_05960.
5) 2-Phospho-4-(cytidine 5'-diphospho)-2-C-methyl-D-erythritol <=> 2-C-Methyl-D-erythritol 2,4-cyclodiphosphate. 2-Phospho-4-(cytidine 5'-diphospho)-2-C-methyl-D-erythritol <=> 2-C-Methyl-D-erythritol 2,4-cyclodiphosphate + CMP (R05637, EC 4.6.1.12). Catalysed by 2-C-methyl-D-erythritol 4-phosphate cytidylyltransferase / 2-C-methyl-D-erythritol 2,4-cyclodiphosphate synthase: B5808_05350.
6) 2-C-Methyl-D-erythritol 2,4-cyclodiphosphate <=> 1-Hydroxy-2-methyl-2-butenyl 4-diphosphate. 2-C-Methyl-D-erythritol 2,4-cyclodiphosphate + 2 Reduced ferredoxin <=> 1-Hydroxy-2-methyl-2-butenyl 4-diphosphate + H2O + 2 Oxidized ferredoxin (R08689, EC 1.17.7.1). Catalysed by (E)-4-hydroxy-3-methylbut-2-enyl-diphosphate synthase: B5808_07665. Alternatively: 1-Hydroxy-2-methyl-2-butenyl 4-diphosphate + H2O + Oxidized flavodoxin <=> 2-C-Methyl-D-erythritol 2,4-cyclodiphosphate + Reduced flavodoxin (R10859, EC 1.17.7.3). Catalysed by (E)-4-hydroxy-3-methylbut-2-enyl-diphosphate synthase: B5808_07665.
7) 1-Hydroxy-2-methyl-2-butenyl 4-diphosphate <=> Isopentenyl diphosphate. 1-Hydroxy-2-methyl-2-butenyl 4-diphosphate + 2 Reduced ferredoxin + 2 H+ <=> Isopentenyl diphosphate + 2 Oxidized ferredoxin + H2O (R05884, EC 1.17.7.4). Catalysed by 4-hydroxy-3-methylbut-2-en-1-yl diphosphate reductase: B5808_11260.
8) Isopentenyl diphosphate <=> Dimethylallyl diphosphate (R01123, EC 5.3.3.2). Catalysed by isopentenyl-diphosphate Delta-isomerase: B5808_18555.

## Riboflavin biosynthesis, plants and bacteria, GTP => riboflavin/FMN/FAD (module M00125, complete in this genome)
1) GTP <=> 2,5-Diamino-6-(5-phospho-D-ribosylamino)pyrimidin-4(3H)-one. GTP + 4 H2O <=> Formate + 2,5-Diamino-6-(5-phospho-D-ribosylamino)pyrimidin-4(3H)-one + 2 Orthophosphate (R00425, EC 3.5.4.25). Catalysed by 3,4-dihydroxy 2-butanone 4-phosphate synthase / GTP cyclohydrolase II: B5808_13110.
2) 2,5-Diamino-6-(5-phospho-D-ribosylamino)pyrimidin-4(3H)-one <=> 5-Amino-6-(5'-phosphoribosylamino)uracil. 2,5-Diamino-6-(5-phospho-D-ribosylamino)pyrimidin-4(3H)-one + H2O <=> 5-Amino-6-(5'-phosphoribosylamino)uracil + Ammonia (R03459, EC 3.5.4.26). Catalysed by diaminohydroxyphosphoribosylaminopyrimidine deaminase / 5-amino-6-(5-phosphoribosylamino)uracil reductase: B5808_13120.
3) 5-Amino-6-(5'-phosphoribosylamino)uracil <=> 5-Amino-6-(5'-phospho-D-ribitylamino)uracil. 5-Amino-6-(5'-phospho-D-ribitylamino)uracil + NADP+ <=> 5-Amino-6-(5'-phosphoribosylamino)uracil + NADPH + H+ (R03458, EC 1.1.1.193). Catalysed by diaminohydroxyphosphoribosylaminopyrimidine deaminase / 5-amino-6-(5-phosphoribosylamino)uracil reductase: B5808_13120.
4) 5-Amino-6-(5'-phospho-D-ribitylamino)uracil <=> 5-Amino-6-(1-D-ribitylamino)uracil. Reaction R07280. No gene is listed for this step.
5) New starting compound: D-Ribulose 5-phosphate <=> L-3,4-Dihydroxybutan-2-one 4-phosphate. D-Ribulose 5-phosphate <=> L-3,4-Dihydroxybutan-2-one 4-phosphate + Formate (R07281, EC 4.1.99.12). Catalysed by 3,4-dihydroxy 2-butanone 4-phosphate synthase / GTP cyclohydrolase II: B5808_13110.
6) 5-Amino-6-(1-D-ribitylamino)uracil + L-3,4-Dihydroxybutan-2-one 4-phosphate <=> 6,7-Dimethyl-8-(D-ribityl)lumazine. 5-Amino-6-(1-D-ribitylamino)uracil + L-3,4-Dihydroxybutan-2-one 4-phosphate <=> 6,7-Dimethyl-8-(D-ribityl)lumazine + 2 H2O + Orthophosphate (R04457, EC 2.5.1.78). Catalysed by 6,7-dimethyl-8-ribityllumazine synthase: B5808_13105.
7) 6,7-Dimethyl-8-(D-ribityl)lumazine <=> Riboflavin. 2 6,7-Dimethyl-8-(D-ribityl)lumazine <=> Riboflavin + 5-Amino-6-(1-D-ribitylamino)uracil (R00066, EC 2.5.1.9). Catalysed by riboflavin synthase: B5808_13115.
8) Riboflavin <=> FMN. ATP + Riboflavin <=> ADP + FMN (R00549, EC 2.7.1.26). Catalysed by riboflavin kinase / FMN adenylyltransferase: B5808_10275.
9) FMN <=> FAD. ATP + FMN <=> Diphosphate + FAD (R00161, EC 2.7.7.2). Catalysed by riboflavin kinase / FMN adenylyltransferase: B5808_10275.

## Glyoxylate cycle (module M00012, complete in this genome)
1) Acetyl-CoA + Oxaloacetate <=> Citrate. Citrate + CoA <=> Acetyl-CoA + H2O + Oxaloacetate (R00351, EC 2.3.3.1, 2.3.3.5). Catalysed by citrate synthase: B5808_11085, B5808_15015; 2-methylcitrate synthase: B5808_03290.
2) Citrate <=> cis-Aconitate. Citrate <=> cis-Aconitate + H2O (R01325, EC 4.2.1.3). Catalysed by aconitate hydratase: acnA (B5808_09655).
3) cis-Aconitate <=> Isocitrate. Isocitrate <=> cis-Aconitate + H2O (R01900, EC 4.2.1.3). Catalysed by aconitate hydratase: acnA.
4) Isocitrate <=> Glyoxylate. Isocitrate <=> Succinate + Glyoxylate (R00479, EC 4.1.3.1). Catalysed by isocitrate/methylisocitrate lyase: B5808_05785.
5) Acetyl-CoA + Glyoxylate <=> (S)-Malate. (S)-Malate + CoA <=> Acetyl-CoA + H2O + Glyoxylate (R00472, EC 2.3.3.9). Catalysed by malate synthase: B5808_05790.
6) (S)-Malate <=> Oxaloacetate. (S)-Malate + NAD+ <=> Oxaloacetate + NADH + H+ (R00342, EC 1.1.1.37). Catalysed by malate dehydrogenase: B5808_14610.

## Threonine biosynthesis, aspartate => homoserine => threonine (module M00018, complete in this genome)
1) L-Aspartate <=> 4-Phospho-L-aspartate. ATP + L-Aspartate <=> ADP + 4-Phospho-L-aspartate (R00480, EC 2.7.2.4). Catalysed by aspartate kinase: B5808_13680.
2) 4-Phospho-L-aspartate <=> L-Aspartate 4-semialdehyde. L-Aspartate 4-semialdehyde + Orthophosphate + NADP+ <=> 4-Phospho-L-aspartate + NADPH + H+ (R02291, EC 1.2.1.11). Catalysed by aspartate-semialdehyde dehydrogenase: B5808_13675.
3) L-Aspartate 4-semialdehyde <=> L-Homoserine. L-Homoserine + NAD+ <=> L-Aspartate 4-semialdehyde + NADH + H+ (R01773, EC 1.1.1.3). Catalysed by homoserine dehydrogenase: B5808_10425. Alternatively: L-Homoserine + NADP+ <=> L-Aspartate 4-semialdehyde + NADPH + H+ (R01775, EC 1.1.1.3). Catalysed by homoserine dehydrogenase: B5808_10425.
4) L-Homoserine <=> O-Phospho-L-homoserine. ATP + L-Homoserine <=> ADP + O-Phospho-L-homoserine (R01771, EC 2.7.1.39). Catalysed by homoserine kinase: B5808_10415.
5) O-Phospho-L-homoserine <=> L-Threonine. O-Phospho-L-homoserine + H2O <=> L-Threonine + Orthophosphate (R01466, EC 4.2.3.1). Catalysed by threonine synthase: B5808_10420.

## Ornithine-ammonia cycle (module M00978, complete in this genome)
1) Ammonia <=> L-Glutamine. ATP + L-Glutamate + Ammonia <=> ADP + Orthophosphate + L-Glutamine (R00253, EC 6.3.1.2). Catalysed by glutamine synthetase: B5808_09770, B5808_09880.
2) L-Glutamine <=> Carbamoyl phosphate. 2 ATP + L-Glutamine + HCO3- + H2O <=> 2 ADP + Orthophosphate + L-Glutamate + Carbamoyl phosphate (R00575, EC 6.3.5.5). Catalysed by carbamoyl-phosphate synthase large subunit: carB (B5808_09350); carbamoyl-phosphate synthase small subunit: B5808_09355.
3) Carbamoyl phosphate <=> L-Citrulline. Carbamoyl phosphate + L-Ornithine <=> Orthophosphate + L-Citrulline (R01398, EC 2.1.3.3). Catalysed by ornithine carbamoyltransferase: B5808_06935.
4) L-Citrulline <=> N-(L-Arginino)succinate. ATP + L-Citrulline + L-Aspartate <=> AMP + Diphosphate + N-(L-Arginino)succinate (R01954, EC 6.3.4.5). Catalysed by argininosuccinate synthase: B5808_14400.
5) N-(L-Arginino)succinate <=> L-Arginine. N-(L-Arginino)succinate <=> Fumarate + L-Arginine (R01086, EC 4.3.2.1). Catalysed by argininosuccinate lyase: B5808_06940.
6) L-Arginine <=> CO2 + Ammonia. L-Arginine + 2 H2O <=> L-Ornithine + CO2 + 2 Ammonia (R13308, EC 3.5.3.27). Catalysed by arginine dihydrolase: B5808_01530.

## Leucine biosynthesis, 2-oxoisovalerate => 2-oxoisocaproate (module M00432, complete in this genome)
1) 3-Methyl-2-oxobutanoic acid + Acetyl-CoA <=> alpha-Isopropylmalate. alpha-Isopropylmalate + CoA <=> Acetyl-CoA + 3-Methyl-2-oxobutanoic acid + H2O (R01213, EC 2.3.3.13). Catalysed by 2-isopropylmalate synthase: B5808_07075, B5808_10105.
2) alpha-Isopropylmalate <=> (2R,3S)-3-Isopropylmalate. alpha-Isopropylmalate <=> 2-Isopropylmaleate + H2O (R03968, EC 4.2.1.33). Catalysed by 3-isopropylmalate/(R)-2-methylmalate dehydratase large subunit: B5808_12055; 3-isopropylmalate/(R)-2-methylmalate dehydratase small subunit: B5808_12050. Then: (2R,3S)-3-Isopropylmalate <=> 2-Isopropylmaleate + H2O (R04001, EC 4.2.1.33). Catalysed by 3-isopropylmalate/(R)-2-methylmalate dehydratase large subunit: B5808_12055; 3-isopropylmalate/(R)-2-methylmalate dehydratase small subunit: B5808_12050.
3) (2R,3S)-3-Isopropylmalate => 4-Methyl-2-oxopentanoate. (2R,3S)-3-Isopropylmalate + NAD+ <=> (2S)-2-Isopropyl-3-oxosuccinate + NADH + H+ (R04426, EC 1.1.1.85). Catalysed by 3-isopropylmalate dehydrogenase: B5808_12420, B5808_17585. Then: 4-Methyl-2-oxopentanoate + CO2 <=> (2S)-2-Isopropyl-3-oxosuccinate (R01652). Non-enzymatic.

## dTDP-L-Rha biosynthesis, Glc-1P => dTDP-L-Rha (module M00793, complete in this genome)
1) D-Glucose 1-phosphate <=> dTDP-glucose. dTTP + D-Glucose 1-phosphate <=> Diphosphate + dTDP-glucose (R02328, EC 2.7.7.24). Catalysed by glucose-1-phosphate thymidylyltransferase: B5808_12810.
2) dTDP-glucose <=> dTDP-4-oxo-6-deoxy-D-glucose. dTDP-glucose <=> dTDP-4-oxo-6-deoxy-D-glucose + H2O (R06513, EC 4.2.1.46). Catalysed by dTDP-glucose 4,6-dehydratase: B5808_12845.
3) dTDP-4-oxo-6-deoxy-D-glucose <=> dTDP-4-dehydro-beta-L-rhamnose (R06514, EC 5.1.3.13). Catalysed by dTDP-4-dehydrorhamnose 3,5-epimerase: B5808_12815.
4) dTDP-4-dehydro-beta-L-rhamnose <=> dTDP-L-rhamnose. dTDP-L-rhamnose + NADP+ <=> dTDP-4-dehydro-beta-L-rhamnose + NADPH + H+ (R02777, EC 1.1.1.133). Catalysed by dTDP-4-dehydrorhamnose reductase: B5808_12850.

## C10-C20 isoprenoid biosynthesis, bacteria (module M00364, complete in this genome)
1) Dimethylallyl diphosphate + Isopentenyl diphosphate <=> Geranyl diphosphate. Dimethylallyl diphosphate + Isopentenyl diphosphate <=> Diphosphate + Geranyl diphosphate (R01658, EC 2.5.1.1). Catalysed by geranylgeranyl diphosphate synthase, type I: B5808_07890; geranylgeranyl diphosphate synthase, type II: B5808_18550.
2) Geranyl diphosphate + Isopentenyl diphosphate <=> trans,trans-Farnesyl diphosphate. Geranyl diphosphate + Isopentenyl diphosphate <=> Diphosphate + trans,trans-Farnesyl diphosphate (R02003, EC 2.5.1.10). Catalysed by geranylgeranyl diphosphate synthase, type I: B5808_07890; geranylgeranyl diphosphate synthase, type II: B5808_18550.
3) trans,trans-Farnesyl diphosphate + Isopentenyl diphosphate <=> Geranylgeranyl diphosphate. trans,trans-Farnesyl diphosphate + Isopentenyl diphosphate <=> Diphosphate + Geranylgeranyl diphosphate (R02061, EC 2.5.1.29). Catalysed by geranylgeranyl diphosphate synthase, type I: B5808_07890; geranylgeranyl diphosphate synthase, type II: B5808_18550.

## Heme biosynthesis, plants and bacteria, glutamate => heme (module M00121, partly present)
1) L-Glutamate <=> L-Glutamyl-tRNA(Glu). tRNA(Glu) + L-Glutamate + ATP <=> L-Glutamyl-tRNA(Glu) + Diphosphate + AMP (R05578, EC 6.1.1.17). Catalysed by glutamyl-tRNA synthetase: B5808_12310.
2) L-Glutamyl-tRNA(Glu) <=> (S)-4-Amino-5-oxopentanoate. L-Glutamyl-tRNA(Glu) + NADPH + H+ <=> (S)-4-Amino-5-oxopentanoate + tRNA(Glu) + NADP+ (R04109, EC 1.2.1.70). Catalysed by glutamyl-tRNA reductase: B5808_01265.
3) (S)-4-Amino-5-oxopentanoate <=> 5-Aminolevulinate. 5-Aminolevulinate <=> (S)-4-Amino-5-oxopentanoate (R02272, EC 5.4.3.8). Catalysed by glutamate-1-semialdehyde 2,1-aminomutase: B5808_01425.
4) 5-Aminolevulinate <=> Porphobilinogen. 2 5-Aminolevulinate <=> Porphobilinogen + 2 H2O (R00036, EC 4.2.1.24). Catalysed by porphobilinogen synthase: B5808_01420.
5) Porphobilinogen <=> Hydroxymethylbilane. 4 Porphobilinogen + H2O <=> Hydroxymethylbilane + 4 Ammonia (R00084, EC 2.5.1.61). Catalysed by hydroxymethylbilane synthase: B5808_01340.
6) Hydroxymethylbilane <=> Uroporphyrinogen III. Hydroxymethylbilane <=> Uroporphyrinogen III + H2O (R03165, EC 4.2.1.75). Catalysed by uroporphyrinogen-III synthase: B5808_01345.
7) Uroporphyrinogen III <=> Coproporphyrinogen III. Uroporphyrinogen III <=> Coproporphyrinogen III + 4 CO2 (R03197, EC 4.1.1.37). Catalysed by uroporphyrinogen decarboxylase: B5808_01270.
8) Coproporphyrinogen III <=> Protoporphyrinogen IX. Reaction R03220 or R06895. No gene is listed for this step.
9) Protoporphyrinogen IX <=> Protoporphyrin. Protoporphyrinogen IX + 3 Oxygen <=> Protoporphyrin + 3 Hydrogen peroxide (R03222, EC 1.3.3.4). Catalysed by protoporphyrinogen/coproporphyrinogen III oxidase: B5808_01275.
10) Protoporphyrin <=> Heme. Protoporphyrin + Fe2+ <=> Heme + 2 H+ (R00310, EC 4.98.1.1). Catalysed by protoporphyrin/coproporphyrin ferrochelatase: B5808_01335.

## Lysine biosynthesis, DAP aminotransferase pathway, aspartate => lysine (module M00527, partly present)
1) L-Aspartate <=> 4-Phospho-L-aspartate. Reaction R00480 (B5808_13680), as in step 1 of module M00018.
2) 4-Phospho-L-aspartate <=> L-Aspartate 4-semialdehyde. Reaction R02291 (B5808_13675), as in step 2 of module M00018.
3) L-Aspartate 4-semialdehyde <=> (2S,4S)-4-Hydroxy-2,3,4,5-tetrahydrodipicolinate. L-Aspartate 4-semialdehyde + Pyruvate <=> (2S,4S)-4-Hydroxy-2,3,4,5-tetrahydrodipicolinate + H2O (R10147, EC 4.3.3.7). Catalysed by 4-hydroxy-tetrahydrodipicolinate synthase: B5808_06775, B5808_17215.
4) (2S,4S)-4-Hydroxy-2,3,4,5-tetrahydrodipicolinate <=> 2,3,4,5-Tetrahydrodipicolinate. 2,3,4,5-Tetrahydrodipicolinate + NAD+ + H2O <=> (2S,4S)-4-Hydroxy-2,3,4,5-tetrahydrodipicolinate + NADH + H+ (R04198, EC 1.17.1.8). Catalysed by 4-hydroxy-tetrahydrodipicolinate reductase: B5808_10135. Alternatively: 2,3,4,5-Tetrahydrodipicolinate + NADP+ + H2O <=> (2S,4S)-4-Hydroxy-2,3,4,5-tetrahydrodipicolinate + NADPH + H+ (R04199, EC 1.17.1.8). Catalysed by 4-hydroxy-tetrahydrodipicolinate reductase: B5808_10135.
5) 2,3,4,5-Tetrahydrodipicolinate <=> LL-2,6-Diaminoheptanedioate. Reaction R07613. No gene is listed for this step.
6) LL-2,6-Diaminoheptanedioate <=> meso-2,6-Diaminoheptanedioate (R02735, EC 5.1.1.7). Catalysed by diaminopimelate epimerase: B5808_06830.
7) meso-2,6-Diaminoheptanedioate <=> L-Lysine. meso-2,6-Diaminoheptanedioate <=> L-Lysine + CO2 (R00451, EC 4.1.1.20). Catalysed by diaminopimelate decarboxylase: B5808_10430.

## Menaquinone biosynthesis, chorismate (+ polyprenyl-PP) => menaquinol (module M00116, partly present)
1) Chorismate <=> Isochorismate (R01717, EC 5.4.4.2). Catalysed by menaquinone-specific isochorismate synthase: B5808_14235.
2) Isochorismate <=> 2-Succinyl-5-enolpyruvyl-6-hydroxy-3-cyclohexene-1-carboxylate. Isochorismate + 2-Oxoglutarate <=> 2-Succinyl-5-enolpyruvyl-6-hydroxy-3-cyclohexene-1-carboxylate + CO2 (R08165, EC 2.2.1.9). Catalysed by 2-succinyl-5-enolpyruvyl-6-hydroxy-3-cyclohexene-1-carboxylate synthase: B5808_03555.
3) 2-Succinyl-5-enolpyruvyl-6-hydroxy-3-cyclohexene-1-carboxylate <=> (1R,6R)-6-Hydroxy-2-succinylcyclohexa-2,4-diene-1-carboxylate. Reaction R08166. No gene is listed for this step.
4) (1R,6R)-6-Hydroxy-2-succinylcyclohexa-2,4-diene-1-carboxylate <=> 2-Succinylbenzoate. 2-Succinylbenzoate + H2O <=> (1R,6R)-6-Hydroxy-2-succinylcyclohexa-2,4-diene-1-carboxylate (R04031, EC 4.2.1.113). Catalysed by o-succinylbenzoate synthase: B5808_03525, B5808_13805.
5) 2-Succinylbenzoate <=> 2-Succinylbenzoyl-CoA. ATP + 2-Succinylbenzoate + CoA <=> AMP + Diphosphate + 2-Succinylbenzoyl-CoA (R04030, EC 6.2.1.26). Catalysed by o-succinylbenzoate---CoA ligase: B5808_03535.
6) 2-Succinylbenzoyl-CoA <=> 1,4-Dihydroxy-2-naphthoyl-CoA. 2-Succinylbenzoyl-CoA <=> 1,4-Dihydroxy-2-naphthoyl-CoA + H2O (R07263, EC 4.1.3.36). Catalysed by naphthoate synthase: B5808_03530.
7) 1,4-Dihydroxy-2-naphthoyl-CoA <=> 1,4-Dihydroxy-2-naphthoate. Reaction R07262. No gene is listed for this step.
8) 1,4-Dihydroxy-2-naphthoate + all-trans-Polyprenyl diphosphate <=> Demethylmenaquinol. all-trans-Polyprenyl diphosphate + 1,4-Dihydroxy-2-naphthoate <=> Demethylmenaquinol + Diphosphate + CO2 (R10757, EC 2.5.1.74). Catalysed by 1,4-dihydroxy-2-naphthoate polyprenyltransferase: B5808_03540.
9) Demethylmenaquinol <=> Menaquinol. Demethylmenaquinol + S-Adenosyl-L-methionine <=> Menaquinol + S-Adenosyl-L-homocysteine (R09736, EC 2.1.1.163). Catalysed by demethylmenaquinone methyltransferase / 2-methoxy-6-polyprenyl-1,4-benzoquinol methylase: B5808_14230.

## Shikimate pathway, phosphoenolpyruvate + erythrose-4P => chorismate (module M00022, partly present)
1) Phosphoenolpyruvate + D-Erythrose 4-phosphate <=> 2-Dehydro-3-deoxy-D-arabino-heptonate 7-phosphate. Phosphoenolpyruvate + D-Erythrose 4-phosphate + H2O <=> 2-Dehydro-3-deoxy-D-arabino-heptonate 7-phosphate + Orthophosphate (R01826, EC 2.5.1.54). Catalysed by 3-deoxy-7-phosphoheptulonate synthase: B5808_07875.
2) 2-Dehydro-3-deoxy-D-arabino-heptonate 7-phosphate <=> 3-Dehydroquinate. 2-Dehydro-3-deoxy-D-arabino-heptonate 7-phosphate <=> 3-Dehydroquinate + Orthophosphate (R03083, EC 4.2.3.4). Catalysed by 3-dehydroquinate synthase: B5808_09400.
3) 3-Dehydroquinate <=> 3-Dehydroshikimate. 3-Dehydroquinate <=> 3-Dehydroshikimate + H2O (R03084, EC 4.2.1.10). Catalysed by 3-dehydroquinate dehydratase II: B5808_09395, B5808_14785.
4) 3-Dehydroshikimate <=> Shikimate. Reaction R02413. No gene is listed for this step.
5) Shikimate <=> Shikimate 3-phosphate. ATP + Shikimate <=> ADP + Shikimate 3-phosphate (R02412, EC 2.7.1.71). Catalysed by shikimate kinase: B5808_09405.
6) Shikimate 3-phosphate <=> 5-O-(1-Carboxyvinyl)-3-phosphoshikimate. Phosphoenolpyruvate + Shikimate 3-phosphate <=> Orthophosphate + 5-O-(1-Carboxyvinyl)-3-phosphoshikimate (R03460, EC 2.5.1.19). Catalysed by 3-phosphoshikimate 1-carboxyvinyltransferase: B5808_10625.
7) 5-O-(1-Carboxyvinyl)-3-phosphoshikimate <=> Chorismate. 5-O-(1-Carboxyvinyl)-3-phosphoshikimate <=> Chorismate + Orthophosphate (R01714, EC 4.2.3.5). Catalysed by chorismate synthase: B5808_09410.

## Tryptophan biosynthesis, chorismate => tryptophan (module M00023, partly present)
1) Chorismate <=> Anthranilate. Chorismate + Ammonia <=> Anthranilate + Pyruvate + H2O (R00985, EC 4.1.3.27). Catalysed by anthranilate synthase component I: B5808_09275. Alternatively: Chorismate + L-Glutamine <=> Anthranilate + Pyruvate + L-Glutamate (R00986, EC 4.1.3.27). Catalysed by anthranilate synthase component I: B5808_09275.
2) Anthranilate <=> N-(5-Phospho-D-ribosyl)anthranilate. N-(5-Phospho-D-ribosyl)anthranilate + Diphosphate <=> Anthranilate + 5-Phospho-alpha-D-ribose 1-diphosphate (R01073, EC 2.4.2.18). Catalysed by anthranilate phosphoribosyltransferase: B5808_08065.
3) N-(5-Phospho-D-ribosyl)anthranilate <=> 1-(2-Carboxyphenylamino)-1-deoxy-D-ribulose 5-phosphate (R03509, EC 5.3.1.24). Catalysed by phosphoribosylanthranilate isomerase: B5808_18295; phosphoribosyl isomerase A: B5808_06870.
4) 1-(2-Carboxyphenylamino)-1-deoxy-D-ribulose 5-phosphate <=> Indoleglycerol phosphate. 1-(2-Carboxyphenylamino)-1-deoxy-D-ribulose 5-phosphate <=> Indoleglycerol phosphate + CO2 + H2O (R03508, EC 4.1.1.48). Catalysed by indole-3-glycerol phosphate synthase: B5808_09260.
5) Indoleglycerol phosphate <=> L-Tryptophan. L-Serine + Indoleglycerol phosphate <=> L-Tryptophan + D-Glyceraldehyde 3-phosphate + H2O (R02722, EC 4.2.1.20). Catalysed by tryptophan synthase alpha chain: B5808_09250; tryptophan synthase beta chain: B5808_09255.

## Trehalose biosynthesis, D-glucose-1P => trehalose (module M00565, partly present)
1) D-Glucose 1-phosphate <=> ADP-glucose. ATP + D-Glucose 1-phosphate <=> Diphosphate + ADP-glucose (R00948, EC 2.7.7.27). Catalysed by glucose-1-phosphate adenylyltransferase: B5808_08970.
2) ADP-glucose <=> Amylose. Reaction R02421. No gene is listed for this step.
3) Amylose <=> Starch (R02110, EC 2.4.1.18). Catalysed by 1,4-alpha-glucan branching enzyme: B5808_06220.
4) Starch <=> Maltodextrin. Starch + n H2O <=> (n+1) Maltodextrin (R11261, EC 3.2.1.68). Catalysed by isoamylase: B5808_06330.
5) Maltodextrin <=> 1-alpha-D-[(1->4)-alpha-D-Glucosyl](n-1)-alpha-D-glucopyranoside (R01824, EC 5.4.99.15). Catalysed by (1->4)-alpha-D-glucan 1-alpha-D-glucosylmutase: B5808_06325.
6) 1-alpha-D-[(1->4)-alpha-D-Glucosyl](n-1)-alpha-D-glucopyranoside <=> alpha,alpha-Trehalose. 1-alpha-D-[(1->4)-alpha-D-Glucosyl](n-1)-alpha-D-glucopyranoside + H2O <=> alpha,alpha-Trehalose + Maltodextrin (R11256, EC 3.2.1.141). Catalysed by maltooligosyltrehalose trehalohydrolase: B5808_06320.

## Pantothenate biosynthesis, valine/L-aspartate => pantothenate (module M00119, partly present)
1) L-Valine <=> 3-Methyl-2-oxobutanoic acid. Reaction R01214 (B5808_12415), as in step 5 of module M00019.
2) 3-Methyl-2-oxobutanoic acid <=> 2-Dehydropantoate. 5,10-Methylenetetrahydrofolate + 3-Methyl-2-oxobutanoic acid + H2O <=> Tetrahydrofolate + 2-Dehydropantoate (R01226, EC 2.1.2.11). Catalysed by 3-methyl-2-oxobutanoate hydroxymethyltransferase: B5808_09890.
3) 2-Dehydropantoate <=> (R)-Pantoate. (R)-Pantoate + NADP+ <=> 2-Dehydropantoate + NADPH + H+ (R02472, EC 1.1.1.169). Catalysed by 2-dehydropantoate 2-reductase: B5808_06705, B5808_14425, B5808_16905, B5808_16910, B5808_17935.
4) New starting compound: L-Aspartate <=> beta-Alanine. Reaction R00489. No gene is listed for this step.
5) (R)-Pantoate + beta-Alanine <=> Pantothenate. ATP + (R)-Pantoate + beta-Alanine <=> AMP + Diphosphate + Pantothenate (R02473, EC 6.3.2.1). Catalysed by pantoate--beta-alanine ligase: B5808_04205.

## Phenylalanine biosynthesis, chorismate => phenylpyruvate => phenylalanine (module M00024, partly present)
1) Chorismate <=> Prephenate (R01715, EC 5.4.99.5). Catalysed by chorismate mutase: B5808_16260; chorismate mutase: B5808_15850.
2) Prephenate <=> Phenylpyruvate. Prephenate <=> Phenylpyruvate + H2O + CO2 (R01373, EC 4.2.1.51). Catalysed by prephenate dehydratase: B5808_03075.
3) Phenylpyruvate <=> L-Phenylalanine. L-Phenylalanine + 2-Oxoglutarate <=> Phenylpyruvate + L-Glutamate (R00694, EC 2.6.1.1, 2.6.1.9). Catalysed by aspartate aminotransferase: B5808_14085, B5808_18580; histidinol-phosphate aminotransferase: B5808_06855, B5808_18875.

## Further reactions
  OPC8-CoA <=> trans-2-Enoyl-OPC8-CoA. OPC8-CoA + FAD <=> trans-2-Enoyl-OPC8-CoA + FADH2 (R07888, EC 1.3.3.6). Catalysed by acyl-CoA oxidase: B5808_03595.
  3-Oxo-OPC8-CoA <=> OPC6-CoA. OPC6-CoA + Acetyl-CoA <=> CoA + 3-Oxo-OPC8-CoA (R07891, EC 2.3.1.16). Catalysed by acetyl-CoA acyltransferase: B5808_09630.
  OPC6-CoA <=> trans-2-Enoyl-OPC6-CoA. OPC6-CoA + FAD <=> trans-2-Enoyl-OPC6-CoA + FADH2 (R07892, EC 1.3.3.6). Catalysed by acyl-CoA oxidase: B5808_03595.
  3-Oxo-OPC6-CoA <=> OPC4-CoA. OPC4-CoA + Acetyl-CoA <=> CoA + 3-Oxo-OPC6-CoA (R07895, EC 2.3.1.16). Catalysed by acetyl-CoA acyltransferase: B5808_09630.
  OPC4-CoA <=> trans-2-Enoyl-OPC4-CoA. OPC4-CoA + FAD <=> trans-2-Enoyl-OPC4-CoA + FADH2 (R07896, EC 1.3.3.6). Catalysed by acyl-CoA oxidase: B5808_03595.
  3-Oxo-OPC4-CoA <=> (+)-7-Isojasmonic acid CoA. (+)-7-Isojasmonic acid CoA + Acetyl-CoA <=> CoA + 3-Oxo-OPC4-CoA (R07899, EC 2.3.1.16). Catalysed by acetyl-CoA acyltransferase: B5808_09630.
  Geranylgeranyl diphosphate <=> Prephytoene diphosphate. 2 Geranylgeranyl diphosphate <=> Diphosphate + Prephytoene diphosphate (R02065, EC 2.5.1.32). Catalysed by 15-cis-phytoene synthase: B5808_18545.
  Prephytoene diphosphate <=> 15-cis-Phytoene. Prephytoene diphosphate <=> Diphosphate + 15-cis-Phytoene (R04218, EC 2.5.1.32). Catalysed by 15-cis-phytoene synthase: B5808_18545.
  Acetyl-CoA <=> Acetoacetyl-CoA. 2 Acetyl-CoA <=> CoA + Acetoacetyl-CoA (R00238, EC 2.3.1.16, 2.3.1.9). Catalysed by acetyl-CoA C-acetyltransferase: B5808_02845; acetyl-CoA acyltransferase: B5808_09630.
  (1R,10aS)-1,4,10,10a-Tetrahydrophenazine-1-carboxylate <=> (10aS)-10,10a-Dihydrophenazine-1-carboxylate. (1R,10aS)-1,4,10,10a-Tetrahydrophenazine-1-carboxylate + Oxygen <=> (10aS)-10,10a-Dihydrophenazine-1-carboxylate + Hydrogen peroxide (R11491, EC 1.10.3.16). Catalysed by dihydrophenazinedicarboxylate synthase: B5808_16800.
  2-Phosphoglycolate <=> Glycolate. 2-Phosphoglycolate + H2O <=> Glycolate + Orthophosphate (R01334, EC 3.1.3.18). Catalysed by phosphoglycolate phosphatase: B5808_00160, B5808_03705, B5808_14685.
  Glycolate + Oxygen <=> Glyoxylate + Hydrogen peroxide (R00475, EC 1.1.3.15). Catalysed by glycolate dehydrogenase FAD-linked subunit: B5808_10210.
  Hydrogen peroxide <=> Oxygen. 2 Hydrogen peroxide <=> Oxygen + 2 H2O (R00009, EC 1.11.1.6). Catalysed by catalase: B5808_03510.
  Glyoxylate + L-Glutamate <=> 2-Oxoglutarate + Glycine. Glycine + 2-Oxoglutarate <=> Glyoxylate + L-Glutamate (R00372, EC 2.6.1.-). Catalysed by 2-aminoadipate transaminase: B5808_18995.
  Glycine <=> L-Serine. 5,10-Methylenetetrahydrofolate + Glycine + H2O <=> Tetrahydrofolate + L-Serine (R00945, EC 2.1.2.1). Catalysed by glycine hydroxymethyltransferase: B5808_05205.
  Glycine <=> Ammonia. Glycine + Tetrahydrofolate + NAD+ <=> 5,10-Methylenetetrahydrofolate + Ammonia + CO2 + NADH + H+ (R01221, EC 1.4.1.27). Catalysed by glycine cleavage system P protein (glycine dehydrogenase): B5808_11160; dihydrolipoyl dehydrogenase: B5808_08420, B5808_09745; glycine cleavage system T protein (aminomethyltransferase): B5808_11170; glycine cleavage system H protein: B5808_11165.
  2-Methoxy-6-all-trans-polyprenyl-1,4-benzoquinol <=> 5-Methoxy-2-methyl-3-(all-trans-polyprenyl)benzene-1,4-diol. S-Adenosyl-L-methionine + 2-Methoxy-6-all-trans-polyprenyl-1,4-benzoquinol <=> S-Adenosyl-L-homocysteine + 5-Methoxy-2-methyl-3-(all-trans-polyprenyl)benzene-1,4-diol (R09737, EC 2.1.1.201). Catalysed by demethylmenaquinone methyltransferase / 2-methoxy-6-polyprenyl-1,4-benzoquinol methylase: B5808_14230.
  D-Fructose 6-phosphate <=> D-Mannose 6-phosphate. D-Mannose 6-phosphate <=> D-Fructose 6-phosphate (R00772, EC 5.3.1.8). Catalysed by mannose-6-phosphate isomerase: B5808_12665, B5808_17050.
  D-Mannose 6-phosphate <=> D-Mannose 1-phosphate (R01818, EC 5.4.2.8). Catalysed by phosphomannomutase: B5808_12945.
  D-Mannose 1-phosphate <=> GDP-mannose. GTP + D-Mannose 1-phosphate <=> Diphosphate + GDP-mannose (R00885, EC 2.7.7.13). Catalysed by mannose-1-phosphate guanylyltransferase: B5808_13040.
  L-Galactose <=> L-Galactono-1,4-lactone. L-Galactose + NAD+ <=> L-Galactono-1,4-lactone + NADH + H+ (R07675, EC 1.1.1.122). Catalysed by D-threo-aldose 1-dehydrogenase: B5808_04415, B5808_08595, B5808_14305.
  Anthraniloyl-CoA <=> 2-Methylquinolin-4-ol. Anthraniloyl-CoA + 2 Malonyl-CoA <=> 2-Methylquinolin-4-ol + 3 CO2 + 3 CoA (R12049, EC 2.3.1.-). Catalysed by acyl carrier protein: B5808_09975.
  Indoleglycerol phosphate <=> Indole. Indoleglycerol phosphate <=> Indole + D-Glyceraldehyde 3-phosphate (R02340, EC 4.2.1.20). Catalysed by tryptophan synthase alpha chain: B5808_09250; tryptophan synthase beta chain: B5808_09255.
  L-Methionine <=> S-Adenosyl-L-methionine. Orthophosphate + Diphosphate + S-Adenosyl-L-methionine <=> ATP + L-Methionine + H2O (R00177, EC 2.5.1.6). Catalysed by S-adenosylmethionine synthetase: B5808_09325.
  L-Serine <=> O-Acetyl-L-serine. L-Serine + Acetyl-CoA <=> O-Acetyl-L-serine + CoA (R00586, EC 2.3.1.30). Catalysed by serine O-acetyltransferase: B5808_15525.
  L-Arogenate <=> L-Phenylalanine. L-Arogenate <=> L-Phenylalanine + H2O + CO2 (R00691, EC 4.2.1.51). Catalysed by prephenate dehydratase: B5808_03075.
  trans,trans-Farnesyl diphosphate <=> di-trans,poly-cis-Undecaprenyl diphosphate. trans,trans-Farnesyl diphosphate + 8 Isopentenyl diphosphate <=> di-trans,poly-cis-Undecaprenyl diphosphate + 8 Diphosphate (R06447, EC 2.5.1.31). Catalysed by undecaprenyl diphosphate synthase: B5808_10090.
  Acyl-carrier protein + Malonyl-CoA <=> Malonyl-[acyl-carrier protein]. Malonyl-CoA + Acyl-carrier protein <=> CoA + Malonyl-[acyl-carrier protein] (R01626, EC 2.3.1.39). Catalysed by [acyl-carrier-protein] S-malonyltransferase: B5808_09965.
  Acetyl-CoA <=> Malonyl-CoA. ATP + Acetyl-CoA + HCO3- <=> ADP + Orthophosphate + Malonyl-CoA (R00742, EC 6.4.1.2). Catalysed by acetyl-CoA carboxylase, biotin carboxylase subunit: B5808_20190; acetyl-CoA carboxylase biotin carboxyl carrier protein: B5808_20185; acetyl-CoA/propionyl-CoA/long-chain acyl-CoA carboxylase, biotin carboxylase, biotin carboxyl carrier protein: B5808_12930.
  Acetaldehyde <=> Acetate. Acetaldehyde + NAD+ + H2O <=> Acetate + NADH + H+ (R00710, EC 1.2.1.3). Catalysed by aldehyde dehydrogenase (NAD+): B5808_10220.
  Acetate <=> Acetyl-CoA. ATP + Acetate + CoA <=> AMP + Diphosphate + Acetyl-CoA (R00235, EC 6.2.1.1). Catalysed by acetyl-CoA synthetase: B5808_16760, B5808_17685.
  Propanoyl-CoA + Acetyl-CoA <=> 2-Methylacetoacetyl-CoA. Propanoyl-CoA + Acetyl-CoA <=> CoA + 2-Methylacetoacetyl-CoA (R00927, EC 2.3.1.16). Catalysed by acetyl-CoA acyltransferase: B5808_09630.
  cis-beta-D-Glucosyl-2-hydroxycinnamate <=> cis-2-Hydroxycinnamate. cis-beta-D-Glucosyl-2-hydroxycinnamate + H2O <=> cis-2-Hydroxycinnamate + D-Glucose (R04998, EC 3.2.1.21). Catalysed by beta-glucosidase: B5808_00545, B5808_13745, B5808_14730, B5808_15955; beta-glucosidase: B5808_02600, B5808_11370.
  Acetaldehyde <=> Acetate. Acetaldehyde + NADP+ + H2O <=> Acetate + NADPH + H+ (R00711, EC 1.2.1.-). Catalysed by aldehyde dehydrogenase: B5808_04295.
  Malonyl-CoA <=> Dodecanoyl-[acyl-carrier protein]. Malonyl-CoA + Acetyl-CoA <=> Dodecanoyl-[acyl-carrier protein] (R11671). Catalysed by 3-oxoacyl-[acyl-carrier protein] reductase: B5808_17220, B5808_17805, B5808_18030, B5808_19130; [acyl-carrier-protein] S-malonyltransferase: B5808_09965.
  L-Aspartate <=> Oxaloacetate. L-Aspartate + 2-Oxoglutarate <=> Oxaloacetate + L-Glutamate (R00355, EC 2.6.1.1). Catalysed by aspartate aminotransferase: B5808_14085, B5808_18580.
  Phosphoenolpyruvate + Glycerone <=> Pyruvate + Glycerone phosphate (R01012, EC 2.7.1.121). Catalysed by phosphoenolpyruvate---glycerone phosphotransferase subunit DhaK: B5808_08075.
